One subsystem of Diaphorobacter-nitroreducens (paromita98/RECONSTRUCTION-OF-GENOME-SCALE-METABOLIC-MODEL), a genome-scale metabolic model of Diaphorobacter nitroreducens: 33 reactions and 21 genes.

1. ATP:NAD+ 2'-phosphotransferase, EC 2.7.1.23
   ATP + NAD → H+ + ADP + NADP  (cytosol)
   Genes: NZ_CP016278_1_2306179_2307063

2. ATP:NADH 2'-phosphotransferase, EC 2.7.1.86, 2.7.1.96
   ATP + NADH → H+ + ADP + NADPH  (cytosol)

3. 2,5-dioxopentanoate:NADP+ 5-oxidoreductase, EC 1.2.1.26
   H2O + NADP + 2,5-Dioxopentanoate ⇌ 2 H+ + 2-Oxoglutarate + NADPH  (cytosol)
   Genes: NZ_CP016278_1_1146172_1147626 or NZ_CP016278_1_1242320_1243795 or NZ_CP016278_1_2094797_2096215 or NZ_CP016278_1_2209637_2208204 or NZ_CP016278_1_225541_226953 or NZ_CP016278_1_470305_468872 or NZ_CP016278_1_747386_745956

4. Acetaldehyde:NAD+ oxidoreductase, EC 1.2.1.5
   H2O + NAD + Acetaldehyde → 2 H+ + NADH + Acetate  (cytosol)
   Genes: NZ_CP016278_1_1146172_1147626 or NZ_CP016278_1_1242269_1243768 or NZ_CP016278_1_2094797_2096215 or NZ_CP016278_1_2209637_2208204 or NZ_CP016278_1_225541_226953 or NZ_CP016278_1_747386_745956

5. Acetaldehyde:NADP+ oxidoreductase, EC 1.2.1.4
   H2O + NADP + Acetaldehyde → 2 H+ + NADPH + Acetate  (cytosol)
   Genes: NZ_CP016278_1_1146196_1147656 or NZ_CP016278_1_1242320_1243795 or NZ_CP016278_1_2094731_2096215 or NZ_CP016278_1_747386_745956

6. 3-aminopropanal:NAD+ oxidoreductase, EC 1.2.1.5
   2 H+ + NADH + beta-Alanine ⇌ H2O + NAD + 3-Aminopropanal  (cytosol)
   Genes: NZ_CP016278_1_1146172_1147626 or NZ_CP016278_1_1242269_1243768 or NZ_CP016278_1_2094797_2096215 or NZ_CP016278_1_2209637_2208204 or NZ_CP016278_1_225541_226953 or NZ_CP016278_1_747398_745956

7. D-Glyceraldehyde:NAD+ oxidoreductase, EC 1.2.1.3, 1.1.1.70
   H2O + NAD + D-Glyceraldehyde → 2 H+ + NADH + Glycerate  (cytosol)
   Genes: NZ_CP016278_1_1146172_1147626 or NZ_CP016278_1_1242320_1243795 or NZ_CP016278_1_2094797_2096215 or NZ_CP016278_1_2209637_2208204 or NZ_CP016278_1_225541_226953 or NZ_CP016278_1_747398_745956

8. 4-Aminobutyraldehyde:NAD+ oxidoreductase, EC 1.2.1.3, 1.1.1.70
   H2O + NADP + 4-Aminobutanal → 2 H+ + NADPH + GABA  (cytosol)
   Genes: NZ_CP016278_1_1146172_1147626 or NZ_CP016278_1_1242320_1243795 or NZ_CP016278_1_2094797_2096215 or NZ_CP016278_1_2209637_2208204 or NZ_CP016278_1_225541_226953 or NZ_CP016278_1_747398_745956

9. 4-aminobutanal:NAD+ 1-oxidoreductase, EC 1.2.1.3, 1.1.1.70
   H2O + NAD + 4-Aminobutanal → 2 H+ + NADH + GABA  (cytosol)
   Genes: NZ_CP016278_1_1146172_1147626 or NZ_CP016278_1_1242320_1243795 or NZ_CP016278_1_2094797_2096215 or NZ_CP016278_1_2209637_2208204 or NZ_CP016278_1_225541_226953 or NZ_CP016278_1_747398_745956

10. Indole-3-acetaldehyde:NAD+ oxidoreductase, EC 1.2.1.3, 1.1.1.70
   H2O + NAD + Indoleacetaldehyde ⇌ 2 H+ + NADH + Indoleacetate  (cytosol)
   Genes: NZ_CP016278_1_1146172_1147626 or NZ_CP016278_1_1242320_1243795 or NZ_CP016278_1_2094797_2096215 or NZ_CP016278_1_2209637_2208204 or NZ_CP016278_1_225541_226953 or NZ_CP016278_1_747398_745956

11. 2-Propyn-1-al:NAD+ oxidoreductase, EC 1.2.1.3, 1.1.1.70
   H2O + NAD + 2-Propyn-1-al ⇌ 2 H+ + NADH + Propynoate  (cytosol)
   Genes: NZ_CP016278_1_1146172_1147626 or NZ_CP016278_1_1242320_1243795 or NZ_CP016278_1_2094797_2096215 or NZ_CP016278_1_2209637_2208204 or NZ_CP016278_1_225541_226953 or NZ_CP016278_1_747398_745956

12. D-Glucuronolactone:NAD+ oxidoreductase, EC 1.2.1.3, 1.1.1.70
   2 H2O + NAD + Glucurone → 3 H+ + NADH + D-Glucarate  (cytosol)
   Genes: NZ_CP016278_1_1146172_1147626 or NZ_CP016278_1_1242320_1243795 or NZ_CP016278_1_2094797_2096215 or NZ_CP016278_1_2209637_2208204 or NZ_CP016278_1_225541_226953 or NZ_CP016278_1_747398_745956

13. 4-Trimethylammoniobutanal:NAD+ 1-oxidoreductase, EC 1.2.1.47
   H2O + NAD + 4-Trimethylammoniobutanal ⇌ 2 H+ + NADH + gamma-butyrobetaine  (cytosol)
   Genes: NZ_CP016278_1_1146172_1147626 or NZ_CP016278_1_1242320_1243795 or NZ_CP016278_1_2094770_2096209 or NZ_CP016278_1_2209637_2208204 or NZ_CP016278_1_225541_226953 or NZ_CP016278_1_747386_745956

14. 3,4-Dihydroxyphenylacetaldehyde:NAD+ oxidoreductase, EC 1.2.1.5
   H2O + NAD + Protocatechuatealdehyde ⇌ 2 H+ + NADH + Homoprotocatechuate  (cytosol)
   Genes: NZ_CP016278_1_1146172_1147626 or NZ_CP016278_1_1242269_1243768 or NZ_CP016278_1_2094797_2096215 or NZ_CP016278_1_2209637_2208204 or NZ_CP016278_1_225541_226953 or NZ_CP016278_1_470305_468872 or NZ_CP016278_1_747398_745956

15. (S)-Methylmalonate semialdehyde:NAD+ oxidoreductase, EC 1.2.1.3, 1.1.1.70
   H2O + NAD + 3-Oxo-2-methylpropanoate ⇌ 2 H+ + NADH + Methylmalonate  (cytosol)
   Genes: NZ_CP016278_1_1146172_1147626 or NZ_CP016278_1_1242320_1243795 or NZ_CP016278_1_2094797_2096215 or NZ_CP016278_1_2209637_2208204 or NZ_CP016278_1_225541_226953 or NZ_CP016278_1_747398_745956

16. Imidazole acetaldehyde:NAD+ oxidoreductase, EC 1.2.1.3, 1.1.1.70
   H2O + NAD + Imidazole acetaldehyde ⇌ 2 H+ + NADH + 4-Imidazoleacetate  (cytosol)
   Genes: NZ_CP016278_1_1146172_1147626 or NZ_CP016278_1_1242320_1243795 or NZ_CP016278_1_2094797_2096215 or NZ_CP016278_1_2209637_2208204 or NZ_CP016278_1_225541_226953 or NZ_CP016278_1_747398_745956

17. 3alpha,7alpha-Dihydroxy-5beta-cholestan-26-al:NAD+ oxidoreductase, EC 1.2.1.3, 1.1.1.70
   H2O + NAD + 3alpha,7alpha-Dihydroxy-5beta-cholestan-26-al ⇌ 2 H+ + NADH + 3alpha,7alpha-Dihydroxy-5beta-cholestanate  (cytosol)
   Genes: NZ_CP016278_1_1146172_1147626 or NZ_CP016278_1_1242320_1243795 or NZ_CP016278_1_2094797_2096215 or NZ_CP016278_1_2209637_2208204 or NZ_CP016278_1_225541_226953 or NZ_CP016278_1_747398_745956

18. 3,4-Dihydroxymandelaldehyde:NAD+ oxidoreductase, EC 1.2.1.5
   H2O + NAD + 3,4-Dihydroxymandelaldehyde ⇌ 2 H+ + NADH + Dihydroxymandelic acid  (cytosol)
   Genes: NZ_CP016278_1_1146172_1147626 or NZ_CP016278_1_1242269_1243768 or NZ_CP016278_1_2094797_2096215 or NZ_CP016278_1_2209637_2208204 or NZ_CP016278_1_225541_226953 or NZ_CP016278_1_747386_745956

19. 3-Methoxy-4-hydroxyphenylglycolaldehyde:NAD+ oxidoreductase, EC 1.2.1.5
   H2O + NAD + 3-Methoxy-4-hydroxyphenylglycolaldehyde ⇌ 2 H+ + NADH + Vanillylmandelic acid  (cytosol)
   Genes: NZ_CP016278_1_1146172_1147626 or NZ_CP016278_1_1242269_1243768 or NZ_CP016278_1_2094797_2096215 or NZ_CP016278_1_2209637_2208204 or NZ_CP016278_1_225541_226953 or NZ_CP016278_1_747386_745956

20. 5-Hydroxyindoleacetaldehyde:NAD+ oxidoreductase, EC 1.2.1.3, 1.1.1.70
   H2O + NAD + 5-Hydroxyindoleacetaldehyde ⇌ 2 H+ + NADH + 5-Hydroxyindoleacetate  (cytosol)
   Genes: NZ_CP016278_1_1146172_1147626 or NZ_CP016278_1_1242320_1243795 or NZ_CP016278_1_2094797_2096215 or NZ_CP016278_1_2209637_2208204 or NZ_CP016278_1_225541_226953 or NZ_CP016278_1_747398_745956

21. N4-Acetylaminobutanal:NAD+ oxidoreductase, EC 1.2.1.3, 1.1.1.70
   H2O + NAD + N4-Acetylaminobutanal ⇌ 2 H+ + NADH + 4-Acetamidobutanoate  (cytosol)
   Genes: NZ_CP016278_1_1146172_1147626 or NZ_CP016278_1_1242320_1243795 or NZ_CP016278_1_2094797_2096215 or NZ_CP016278_1_2209637_2208204 or NZ_CP016278_1_225541_226953 or NZ_CP016278_1_747398_745956

22. 6-Oxohexanoate:NADP oxidoreductase, EC 1.2.1.4
   H2O + NADP + 6-Oxohexanoate ⇌ 2 H+ + NADPH + Adipate  (cytosol)
   Genes: NZ_CP016278_1_1112612_1114045 or NZ_CP016278_1_1146172_1147626 or NZ_CP016278_1_1242320_1243795 or NZ_CP016278_1_2094749_2096209 or NZ_CP016278_1_747386_745956

23. Chloroacetaldehyde:NAD+ oxidoreductase, EC 1.2.1.3, 1.1.1.70
   H2O + NAD + 2-Chloroethanal ⇌ 2 H+ + NADH + Chloroacetic acid  (cytosol)
   Genes: NZ_CP016278_1_1146172_1147626 or NZ_CP016278_1_1242320_1243795 or NZ_CP016278_1_2094797_2096215 or NZ_CP016278_1_2209637_2208204 or NZ_CP016278_1_225541_226953 or NZ_CP016278_1_747398_745956

24. Aldehyde:NAD+ oxidoreductase, EC 1.2.1.3, 1.1.1.70
   H2O + NAD + Perillaldehyde ⇌ 2 H+ + NADH + Perillic acid  (cytosol)
   Genes: NZ_CP016278_1_1146172_1147626 or NZ_CP016278_1_1242320_1243795 or NZ_CP016278_1_2094797_2096215 or NZ_CP016278_1_2209637_2208204 or NZ_CP016278_1_225541_226953 or NZ_CP016278_1_747398_745956

25. NADH:ubiquinone oxidoreductase, EC 7.1.1.2, 1.6.5.3
   H+ + NADH + Q → NAD + QH2  (cytosol)
   Genes: (NZ_CP016278_1_2272891_2271641 and NZ_CP016278_1_2277726_2276713 and (NZ_CP016278_1_2281157_2279952 or NZ_CP016278_1_4005098_4006657) and NZ_CP016278_1_2283225_2281762) or NZ_CP016278_1_411524_413077

26. 1-octanal dehydrogenase (NAD+), EC 1.2.1.3, 1.1.1.70
   H2O + NAD + octanal ⇌ 2 H+ + NADH + octanoate  (cytosol)
   Genes: NZ_CP016278_1_1146172_1147626 or NZ_CP016278_1_1242320_1243795 or NZ_CP016278_1_2094797_2096215 or NZ_CP016278_1_2209637_2208204 or NZ_CP016278_1_225541_226953 or NZ_CP016278_1_747398_745956

27. fatty aldehyde dehydrogenase, EC 1.2.1.3, 1.1.1.70
   H2O + NAD + 1-Octanal ⇌ 2 H+ + NADH + octanoate  (cytosol)
   Genes: NZ_CP016278_1_1146172_1147626 or NZ_CP016278_1_1242320_1243795 or NZ_CP016278_1_2094797_2096215 or NZ_CP016278_1_2209637_2208204 or NZ_CP016278_1_225541_226953 or NZ_CP016278_1_747398_745956

28. NAD kinase (GTP), EC 2.7.1.23
   NAD + GTP → H+ + NADP + GDP  (cytosol)
   Genes: NZ_CP016278_1_2306179_2307063

29. NAD kinase (dATP), EC 2.7.1.23
   NAD + dATP → H+ + NADP + dADP  (cytosol)
   Genes: NZ_CP016278_1_2306179_2307063

30. NAD kinase (dGTP), EC 2.7.1.23
   NAD + dGTP → H+ + NADP + dGDP  (cytosol)
   Genes: NZ_CP016278_1_2306179_2307063

31. NAD kinase (dCTP), EC 2.7.1.23
   NAD + dCTP → H+ + NADP + dCDP  (cytosol)
   Genes: NZ_CP016278_1_2306179_2307063

32. NAD kinase (dTTP), EC 2.7.1.23
   NAD + TTP → H+ + NADP + dTDP  (cytosol)
   Genes: NZ_CP016278_1_2306179_2307063

33. 3-Butyn-1-al:NAD+ oxidoreductase, EC 1.2.1.3, 1.1.1.70
   H2O + NAD + 3-Butyn-1-al ⇌ 2 H+ + NADH + 3-Butynoate  (cytosol)
   Genes: NZ_CP016278_1_1146172_1147626 or NZ_CP016278_1_1242320_1243795 or NZ_CP016278_1_2094797_2096215 or NZ_CP016278_1_2209637_2208204 or NZ_CP016278_1_225541_226953 or NZ_CP016278_1_747398_745956

Genes: NZ_CP016278_1_2306179_2307063, NZ_CP016278_1_1146172_1147626, NZ_CP016278_1_1242320_1243795, NZ_CP016278_1_2094797_2096215, NZ_CP016278_1_2209637_2208204, NZ_CP016278_1_225541_226953, NZ_CP016278_1_470305_468872, NZ_CP016278_1_747386_745956, NZ_CP016278_1_1242269_1243768, NZ_CP016278_1_1146196_1147656, NZ_CP016278_1_2094731_2096215, NZ_CP016278_1_747398_745956, NZ_CP016278_1_2094770_2096209, NZ_CP016278_1_1112612_1114045, NZ_CP016278_1_2094749_2096209, NZ_CP016278_1_2272891_2271641, NZ_CP016278_1_2277726_2276713, NZ_CP016278_1_2281157_2279952, NZ_CP016278_1_4005098_4006657, NZ_CP016278_1_2283225_2281762, NZ_CP016278_1_411524_413077

Subsystem: mitochondrial NADPH production (yeast)